Organism: Escherichia coli
Category: Metabolite Pathway / Metabolic

Steps:
1. Dihydroxyacetone phosphate + Hydrogen Ion + NADPH => NADP + Glycerol 3-phosphate; enzyme: glycerol-3-phosphate dehydrogenase (aerobic) (gpsA); EC 1.1.1.94
2. Acyl carrier protein (acpP) + Glycerol 3-phosphate => Acyl carrier protein (acpP) + LPA(18:1(9Z)/0:0); enzyme: Glycerol-3-phosphate acyltransferase (plsB)
3. LPA(18:1(9Z)/0:0) + Stearoyl-CoA => Coenzyme A + DG(19:1(9Z)/18:1(9Z)/0:0); enzyme: 1-acyl-sn-glycerol-3-phosphate acyltransferase (plsC)
4. Cytidine triphosphate + Hydrogen Ion + DG(19:1(9Z)/18:1(9Z)/0:0) => CDP-DG(19:1(9Z)/18:1(9Z)) + Pyrophosphate; enzyme: Phosphatidate cytidylyltransferase (cdsA)
5. CDP-DG(19:1(9Z)/18:1(9Z)) + Glycerol 3-phosphate => Cytidine monophosphate + Hydrogen Ion + PGP(18:1(9Z)/18:1(9Z)); enzyme: CDP-diacylglycerol--glycerol-3-phosphate 3-phosphatidyltransferase (pgsA)
6. CDP-DG(19:1(9Z)/18:1(9Z)) + L-Serine => Cytidine monophosphate + Hydrogen Ion + PS(19:iso/18:1(9Z)); enzyme: CDP-diacylglycerol--serine O-phosphatidyltransferase (pssA)
7. Acyl carrier protein (acpP) + LPA(18:1(9Z)/0:0) => Acyl carrier protein (acpP) + DG(19:1(9Z)/18:1(9Z)/0:0); enzyme: 1-acyl-sn-glycerol-3-phosphate acyltransferase (plsC)
8. Octadecenoyl-CoA (N-C18:1CoA) + Glycerol 3-phosphate => Coenzyme A + LPA(18:1(9Z)/0:0); enzyme: Glycerol-3-phosphate acyltransferase (plsB)
9. Hydrogen Ion + PS(19:iso/19:iso) => PE(19:iso/19:iso) + Carbon dioxide; enzyme: cardiolipin synthase c (clsC)
10. PG(15:0/16:1) + PE(19:iso/19:iso) => Ethanolamine + CL(19:0cycv8c/15:0cyclo/19:0cycv8c/16:1(9Z)); enzyme: cardiolipin synthase c (clsC)

Linked pathways:
glycolysis and pyruvate dehydrogenase (SMP00807)

Proteins:
1-acyl-sn-glycerol-3-phosphate acyltransferase (plsC, P26647); Glycerol-3-phosphate dehydrogenase [NAD(P)+] (gpsA, P0A6S7); CDP-diacylglycerol--serine O-phosphatidyltransferase (pssA, P23830); Acyl carrier protein (acpP, P0A6A8); Glycerol-3-phosphate acyltransferase (plsB, P0A7A7); CDP-diacylglycerol--glycerol-3-phosphate 3-phosphatidyltransferase (pgsA, P0ABF8); cardiolipin synthase c (clsC, P75919); Phosphatidate cytidylyltransferase (cdsA, P0ABG1)

Metabolites:
CDP-DG(19:1(9Z)/18:1(9Z)); CL(19:0cycv8c/15:0cyclo/19:0cycv8c/16:1(9Z)); Carbon dioxide; Coenzyme A; Cytidine monophosphate; Cytidine triphosphate; DG(19:1(9Z)/18:1(9Z)/0:0); Dihydroxyacetone phosphate; Ethanolamine; Glycerol 3-phosphate; Hydrogen Ion; L-Serine; LPA(18:1(9Z)/0:0); NADP; NADPH; Octadecenoyl-CoA (N-C18:1CoA); PE(19:iso/19:iso); PG(15:0/16:1); PGP(18:1(9Z)/18:1(9Z)); PS(19:iso/18:1(9Z)); PS(19:iso/19:iso); Pyrophosphate; Stearoyl-CoA

Summary:
Phospholipids are membrane components in E. coli. The major phospholipids of E. coli are phosphatidylethanolamine, phosphatidylglycerol, and cardiolipin. All phospholipids contain sn-glycerol-3-phosphate esterified with fatty acids at the sn-1 and sn-2 positions. The reaction starts from a glycerone phosphate (dihydroxyacetone phosphate) produced in glycolysis. The glycerone phosphate is transformed into an sn-glycerol 3-phosphate (glycerol 3 phosphate) by NADPH-driven glycerol-3-phosphate dehydrogenase. sn-Glycerol 3-phosphate is transformed to a 1-acyl-sn-glycerol 3-phosphate (lysophosphatidic acid). This can be achieved by an sn-glycerol-3-phosphate acyltransferase that interacts either with a long-chain acyl-CoA or with an acyl-[acp]. The 1-acyl-sn-glycerol 3-phosphate is transformed into a 1,2-diacyl-sn-glycerol 3-phosphate (phosphatidic acid) through a 1-acylglycerol-3-phosphate O-acyltransferase. This compound is then converted into a CPD-diacylglycerol through a CTP phosphatidate cytididyltransferase. CPD-diacylglycerol can be transformed either into an L-1-phosphatidylserine or an L-1-phosphatidylglycerol-phosphate through a phosphatidylserine synthase or a phosphatidylglycerophosphate synthase, respectively. The L-1-phosphatidylserine transforms into L-1-phosphatidylethanolamine through a phosphatidylserine decarboxylase. On the other hand, L-1-phosphatidylglycerol-phosphate gets transformed into an L-1-phosphatidyl-glycerol through a phosphatidylglycerophosphatase. These 2 products combine to produce a cardiolipin and an ethanolamine. The L-1 phosphatidyl-glycerol can also interact with cardiolipin synthase resulting in a glycerol and a cardiolipin.

References:
PMID 26443744, PMID 8041620, PMID 9278503, PMID 16738553, PMID 10074094, PMID 6251087, PMID 6997313, PMID 1557036, PMID 2995358, PMID 2002065, PMID 9205837, PMID 3042771, PMID 7610040, PMID 3003065, PMID 8195097, PMID 9097040, PMID 2846511, PMID 8940025

Pathway: Phospholipid Biosynthesis CL(19:0cycw7/15:0cycw5/19:0cycw7/16:1(9Z)) (SMP0001333, PW001317)